Cardiolipin Biosynthesis CL(i-12:0/i-19:0/a-21:0/25:0) (SMP0470758)

Organism: Homo sapiens
Category: Metabolite Pathway / Metabolic

Description
Cardiolipin (CL) is an important component of the inner mitochondrial membrane where it constitutes about 20% of the total lipid composition. It is essential for the optimal function of numerous enzymes that are involved in mitochondrial energy metabolism (Wikipedia). Cardiolipin biosynthesis occurs mainly in the mitochondria, but there also exists an alternative synthesis route for CDP-diacylglycerol that takes place in the endoplasmic reticulum. This second route may supplement this pathway. All membrane-localized enzymes are coloured dark green in the image. First, dihydroxyacetone phosphate (or glycerone phosphate) from glycolysis is used by the cytosolic enzyme glycerol-3-phosphate dehydrogenase [NAD(+)] to synthesize sn-glycerol 3-phosphate. Second, the mitochondrial outer membrane enzyme glycerol-3-phosphate acyltransferase esterifies an acyl-group to the sn-1 position of sn-glycerol 3-phosphate to form 1-acyl-sn-glycerol 3-phosphate (lysophosphatidic acid or LPA). Third, the enzyme 1-acyl-sn-glycerol-3-phosphate acyltransferase converts LPA into phosphatidic acid (PA or 1,2-diacyl-sn-glycerol 3-phosphate) by esterifying an acyl-group to the sn-2 position of the glycerol backbone. PA is then transferred to the inner mitochondrial membrane to continue cardiolipin synthesis. Fourth, magnesium-dependent phosphatidate cytidylyltransferase catalyzes the conversion of PA into CDP-diacylglycerol. Fifth, CDP-diacylglycerol--glycerol-3-phosphate 3-phosphatidyltransferase synthesizes phosphatidylglycerophosphate (PGP). Sixth, phosphatidylglycerophosphatase and protein-tyrosine phosphatase dephosphorylates PGP to form phosphatidylglycerol (PG). Last, cardiolipin synthase catalyzes the synthesis of cardiolipin by transferring a phosphatidyl group from a second CDP-diacylglycerol to PG. It requires a divalent metal cation cofactor.

References
PMID 16678169, PMID 21173190, PMID 22409430, PMID 16460752, PMID 24549054, PMID 7772607, PMID 14702039, PMID 17974005